Peptidoglycan biosynthesis in Escherichia coli K-12
Subsystem of Escherichia coli K12 SEED model (ModelSEED/ProjectNotebooks), a genome-scale metabolic model of Escherichia coli K-12. It holds 3 reactions and 2 genes.
The model file names no subsystems; reactions are grouped by the subsystem or pathway that their identifiers have in BiGG, VMH, KEGG or MetaCyc, so a group may be only a fragment of its pathway.

- H2O + Bactoprenyl diphosphate => Phosphate + H+ + Undecaprenylphosphate in the cytosol. Undecaprenyl-diphosphate phosphohydrolase (EC 3.6.1.27), encoded by unknown gene.
- Undecaprenylphosphate + UDP-N-acetylmuramoyl-L-alanyl-D-glutamyl-6-carboxy-L-lysyl-D-alanyl- D-alanine => UMP + Undecaprenyl-diphospho-N-acetylmuramoyl-L-alanyl-D-glutamyl-meso-2-6-diaminopimeloyl-D-alanyl-D-alanine in the cytosol. UDPMurAc(oyl-L-Ala-D-gamma-Glu-L-Lys-D-Ala-D-Ala):undecaprenyl- (EC 2.7.8.13), encoded by peg.88.
- UDP-N-acetylglucosamine + Undecaprenyl-diphospho-N-acetylmuramoyl-L-alanyl-D-glutamyl-meso-2-6-diaminopimeloyl-D-alanyl-D-alanine => UDP + Undecaprenyl-diphospho-N-acetylmuramoyl--N-acetylglucosamine-L-ala-D-glu-meso-2-6-diaminopimeloyl-D-ala-D-ala in the cytosol. UDP-N-acetylglucosamine-N-acetylmuramyl-(pentapeptide)pyrophosphoryl-undecaprenol N-acetylglucosamine transferase (EC 2.4.1.227), encoded by peg.91.

Genes: peg.88, peg.91